Pentose and glucuronate interconversions in an organism or community that the file does not name
Subsystem of SRR9275516.asm1 (Gibbons-Lab/2021_microbiome_course_data), a genome-scale metabolic model of an organism or community that the file does not name. It holds 5 reactions and 3 genes.
The model file names no subsystems; reactions are grouped by the subsystem or pathway that their identifiers have in BiGG, VMH, KEGG or MetaCyc, so a group may be only a fragment of its pathway.

1. D-arabinitol transport in via proton symporter
   D-Arabitol [extracellular space] + H+ [extracellular space] -> D-Arabitol [cytosol] + H+ [cytosol]
   Genes: k141_22_317

2. D-arabitol dehydrogenase, EC 1.1.1.11
   D-Arabitol + NAD+ <-> H+ + NADH + D-Xylulose  (cytosol)

3. Arabinose reductase, EC 1.1.1.2, 1.1.1.21
   L-Arabinose + H+ + NADPH -> L Arabinitol + NADP+  (cytosol)
   Genes: k141_17_236 or k141_21_155

4. Ribitol transport in via proton symporter
   H+ [extracellular space] + Ribitol [extracellular space] -> H+ [cytosol] + Ribitol [cytosol]
   Genes: k141_22_317

5. Ribitol dehydrogenase, EC 1.1.1.56
   NAD+ + Ribitol <-> H+ + NADH + D-Ribulose  (cytosol)